UMP biosynthesis II in [Clostridium] innocuum
Subsystem of I46 (AGStecher/OMM12-Resource), a genome-scale metabolic model of [Clostridium] innocuum. It holds 11 reactions and 8 genes.

1. hydrogen-carbonate:L-glutamine amido-ligase (ADP-forming, carbamate-phosphorylating), EC 6.3.5.5, 2.7.2.9
   H2O + 2 ATP + L-Glutamine + H2CO3 => Phosphate + 2 H+ + 2 ADP + L-Glutamate + Carbamoylphosphate  (cytosol)
   Genes: (QQR25983_1 or QQR25989_1) and (QQR25984_1 or QQR25990_1)
   KEGG R00575; MetaNetX MNXR96485

2. Carbamoyl-phosphate:L-aspartate carbamoyltransferase, EC 2.1.3.2
   Carbamoylphosphate + L-Aspartate <=> Phosphate + H+ + N-Carbamoyl-L-aspartate  (cytosol)
   KEGG R01397; MetaNetX MNXR96080

3. (S)-Dihydroorotate amidohydrolase, EC 3.5.2.3
   H2O + S-Dihydroorotate <=> H+ + N-Carbamoyl-L-aspartate  (cytosol)
   Genes: QQR25982_1
   KEGG R01993; MetaNetX MNXR97428

4. rxn07456, EC 6.3.5.5, 2.7.2.9
   NH3 + 2 ATP + H2CO3 => Phosphate + 2 H+ + 2 ADP + Carbamoylphosphate  (cytosol)
   Genes: (QQR25983_1 or QQR25989_1) and (QQR25984_1 or QQR25990_1)
   KEGG R07641; MetaNetX MNXR96486

5. (S)-dihydroorotate:quinone oxidoreductase, EC 1.3.98.1, 1.3.3.1
   S-Dihydroorotate + Ubiquinone-8 => Orotate + Ubiquinol-8  (cytosol)

6. Orotidine-5'-phosphate:diphosphate phospho-alpha-D-ribosyl-transferase, EC 2.4.2.10
   PRPP + Orotate => PPi + H+ + Orotidylic acid  (cytosol)
   Genes: QQR25988_1
   KEGG R01870; MetaNetX MNXR102231

7. orotidine-5'-phosphate carboxy-lyase (UMP-forming), EC 4.1.1.23
   H+ + Orotidylic acid => CO2 + UMP  (cytosol)
   Genes: QQR25987_1
   KEGG R00965; MetaNetX MNXR102190

8. dihydroorotic acid (menaquinone-8), EC 1.3.98.1, 1.3.3.1
   S-Dihydroorotate + Menaquinone 8 => Orotate + Menaquinol 8  (cytosol)
   Genes: QQR25986_1

9. 5-fluorouridine monophosphate:diphosphate phospho-alpha-D-ribosyl-transferase, EC 2.4.2.10
   PRPP + 5-FU => PPi + 5-Fluorouridine monophosphate  (cytosol)
   Genes: QQR25988_1
   KEGG R08231; MetaNetX MNXR95071

10. Fumarate dependent DHORD, EC 1.3.98.1, 1.3.3.1
   Fumarate + S-Dihydroorotate => Succinate + Orotate  (cytosol)
   Genes: QQR25986_1
   KEGG R01867; MetaNetX MNXR97425

11. Dihydroorotate dehydrogenase, EC 1.3.98.1, 1.3.3.1
   O2 + S-Dihydroorotate => H2O2 + Orotate  (cytosol)
   Genes: QQR25986_1